AGORA2 Sarcina nov ERR2221152: Purine catabolism
Organism: Sarcina nov ERR2221152
11 reactions and 14 genes.

1. 5aizc decarboxylase (5AIZCDC), EC 4.1.1.21
   5-amino-1-(5-phospho-D-ribosyl)imidazole-4-carboxylate + H+ -> 5-amino-1-(5-phospho-D-ribosyl)imidazole + CO2  (cytosol)
   Genes: (unknown gene and ERR2221152.contigs.RAST.CDS.2407) or ERR2221152.contigs.RAST.CDS.2407
   MetaNetX MNXR81638

2. Adenosine Deaminase (ADA), EC 3.5.4.4
   Adenosine + H2O + H+ -> Inosine + Ammonium  (cytosol)
   Genes: ERR2221152.contigs.RAST.CDS.3622
   Rhea 24411; KEGG R01560; MetaNetX MNXR95432

3. Purine-Nucleoside Phosphorylase (Inosine) (PUNP5), EC 2.4.2.1, 2.4.2.15
   Inosine + phosphate <-> Hypoxanthine + alpha-D-Ribose 1-phosphate  (cytosol)
   Genes: ERR2221152.contigs.RAST.CDS.2187 or ERR2221152.contigs.RAST.CDS.3240 or ERR2221152.contigs.RAST.CDS.2920
   Rhea 27649; KEGG R01863; MetaNetX MNXR103347

4. Purine-Nucleoside Phosphorylase (Deoxyinosine) (PUNP6), EC 2.4.2.1, 2.4.2.4
   Deoxyinosine + phosphate <-> 2-Deoxy-D-ribose 1-phosphate + Hypoxanthine  (cytosol)
   Genes: ERR2221152.contigs.RAST.CDS.2187 or ERR2221152.contigs.RAST.CDS.3240 or ERR2221152.contigs.RAST.CDS.2920
   Rhea 27753; KEGG R02748; MetaNetX MNXR103348

5. Purine-Nucleoside Phosphorylase (Deoxyadenosine) (PUNP2), EC 2.4.2.1
   2-deoxyadenosine + phosphate <-> 2-Deoxy-D-ribose 1-phosphate + Adenine  (cytosol)
   Genes: ERR2221152.contigs.RAST.CDS.2187 or ERR2221152.contigs.RAST.CDS.2920 or ERR2221152.contigs.RAST.CDS.3240
   Rhea 27745; KEGG R02557; MetaNetX MNXR103344

6. Purine-Nucleoside Phosphorylase (Deoxyguanosine) (PUNP4), EC 2.4.2.1, 2.4.2.4
   Deoxyguanosine + phosphate <-> 2-Deoxy-D-ribose 1-phosphate + Guanine  (cytosol)
   Genes: ERR2221152.contigs.RAST.CDS.2187 or ERR2221152.contigs.RAST.CDS.2920 or ERR2221152.contigs.RAST.CDS.3240
   Rhea 27741; KEGG R01969; MetaNetX MNXR103346

7. Guanine Deaminase (GUAD), EC 3.5.4.3
   Guanine + H2O + H+ -> Ammonium + Xanthine  (cytosol)
   Genes: ERR2221152.contigs.RAST.CDS.3496
   Rhea 14668; KEGG R01676; MetaNetX MNXR100464

8. xanthine phosphoribosyltransferase (XPPT), EC 2.4.2.22, 2.4.2.8
   5-Phospho-alpha-D-ribose 1-diphosphate + Xanthine -> Diphosphate + Xanthosine 5-phosphate  (cytosol)
   Genes: (ERR2221152.contigs.RAST.CDS.2820 or ERR2221152.contigs.RAST.CDS.2210) or ERR2221152.contigs.RAST.CDS.2167
   KEGG R02142; MetaNetX MNXR105243

9. Xanthine:NAD+ Oxidoreductase (r0502), EC 1.17.1.4
   H2O + NAD+ + Xanthine -> H+ + NADH + Urate  (cytosol)
   Genes: ERR2221152.contigs.RAST.CDS.3494 and (ERR2221152.contigs.RAST.CDS.3493 or ERR2221152.contigs.RAST.CDS.3504) and (ERR2221152.contigs.RAST.CDS.3504 or ERR2221152.contigs.RAST.CDS.3495)
   MetaNetX MNXR5348

10. Purine-Nucleoside Phosphorylase (Guanosine) (PUNP3), EC 2.4.2.1, 2.4.2.15
   Guanosine + phosphate <-> Guanine + alpha-D-Ribose 1-phosphate  (cytosol)
   Genes: ERR2221152.contigs.RAST.CDS.3240 or ERR2221152.contigs.RAST.CDS.2920 or ERR2221152.contigs.RAST.CDS.2187
   Rhea 13236; KEGG R02147; MetaNetX MNXR103345

11. 5-Nucleotidase (IMP) (NTD11), EC 3.1.3.5, 3.1.3.99
   H2O + IMP -> Inosine + phosphate  (cytosol)
   Genes: ERR2221152.contigs.RAST.CDS.1029
   Rhea 27721; KEGG R01126; MetaNetX MNXR102030

Genes: ERR2221152.contigs.RAST.CDS.2407, ERR2221152.contigs.RAST.CDS.3622, ERR2221152.contigs.RAST.CDS.3496, ERR2221152.contigs.RAST.CDS.1029, ERR2221152.contigs.RAST.CDS.2187, ERR2221152.contigs.RAST.CDS.2920, ERR2221152.contigs.RAST.CDS.3240, ERR2221152.contigs.RAST.CDS.2820, ERR2221152.contigs.RAST.CDS.2210, ERR2221152.contigs.RAST.CDS.2167, ERR2221152.contigs.RAST.CDS.3494, ERR2221152.contigs.RAST.CDS.3493, ERR2221152.contigs.RAST.CDS.3504, ERR2221152.contigs.RAST.CDS.3495